A KEGG organism pathway
Organism: Bradyrhizobium oligotrophicum (Prokaryotes > Bacteria > Alphaproteobacteria > Bradyrhizobium) (part 2 of 2)
Projected from a reference pathway through KEGG orthologs, so not all of it need apply to this organism.

[Reaction sequence 14]
6. 5-Amino-6-(1-D-ribitylamino)uracil + L-3,4-Dihydroxybutan-2-one 4-phosphate => 6,7-Dimethyl-8-(D-ribityl)lumazine. 5-Amino-6-(1-D-ribitylamino)uracil + L-3,4-Dihydroxybutan-2-one 4-phosphate <=> 6,7-Dimethyl-8-(D-ribityl)lumazine + 2 H2O + Orthophosphate (R04457, EC 2.5.1.78). Catalysed by 6,7-dimethyl-8-ribityllumazine synthase: S58_33210, S58_62060.
7. 6,7-Dimethyl-8-(D-ribityl)lumazine => Riboflavin. 2 6,7-Dimethyl-8-(D-ribityl)lumazine <=> Riboflavin + 5-Amino-6-(1-D-ribitylamino)uracil (R00066, EC 2.5.1.9). Catalysed by riboflavin synthase: S58_33200.
8. Riboflavin => FMN. ATP + Riboflavin <=> ADP + FMN (R00549, EC 2.7.1.26). Catalysed by riboflavin kinase / FMN adenylyltransferase: S58_62500.
9. FMN => FAD. ATP + FMN <=> Diphosphate + FAD (R00161, EC 2.7.7.2). Catalysed by riboflavin kinase / FMN adenylyltransferase: S58_62500.

[Reaction sequence 15 (genes listed for only part of it)]
1. Malonyl-[acyl-carrier protein] => Malonyl-[acp] methyl ester. Reaction R09543. No gene is listed for this step.
2. Malonyl-[acp] methyl ester => 3-Ketoglutaryl-[acp] methyl ester. Malonyl-[acp] methyl ester + Malonyl-[acyl-carrier protein] <=> 3-Ketoglutaryl-[acp] methyl ester + CO2 + Acyl-carrier protein (R10115, EC 2.3.1.179, 2.3.1.41). Catalysed by 3-oxoacyl-[acyl-carrier-protein] synthase I: S58_00680; 3-oxoacyl-[acyl-carrier-protein] synthase II: S58_29960, S58_29970, S58_41760.
3. 3-Ketoglutaryl-[acp] methyl ester => 3-Hydroxyglutaryl-[acp] methyl ester. 3-Ketoglutaryl-[acp] methyl ester + NADPH + H+ <=> 3-Hydroxyglutaryl-[acp] methyl ester + NADP+ (R10116, EC 1.1.1.100). Catalysed by 3-oxoacyl-[acyl-carrier protein] reductase: S58_11920, S58_17460, S58_21460, S58_36270, S58_41780, S58_44340, S58_64510, S58_65420.
4. 3-Hydroxyglutaryl-[acp] methyl ester => Enoylglutaryl-[acp] methyl ester. 3-Hydroxyglutaryl-[acp] methyl ester <=> Enoylglutaryl-[acp] methyl ester + H2O (R10117, EC 4.2.1.59). Catalysed by 3-hydroxyacyl-[acyl-carrier-protein] dehydratase: S58_29980, S58_34620.
5. Enoylglutaryl-[acp] methyl ester => Glutaryl-[acp] methyl ester. Enoylglutaryl-[acp] methyl ester + NADPH + H+ <=> Glutaryl-[acp] methyl ester + NADP+ (R10118, EC 1.3.1.10). Catalysed by enoyl-[acyl-carrier protein] reductase I: S58_00670, S58_53770.
6. Glutaryl-[acp] methyl ester => 3-Ketopimeloyl-[acp] methyl ester. Glutaryl-[acp] methyl ester + Malonyl-[acyl-carrier protein] <=> 3-Ketopimeloyl-[acp] methyl ester + CO2 + Acyl-carrier protein (R10119, EC 2.3.1.179, 2.3.1.41). Catalysed by 3-oxoacyl-[acyl-carrier-protein] synthase I: S58_00680; 3-oxoacyl-[acyl-carrier-protein] synthase II: S58_29960, S58_29970, S58_41760.
7. 3-Ketopimeloyl-[acp] methyl ester => 3-Hydroxypimeloyl-[acp] methyl ester. 3-Ketopimeloyl-[acp] methyl ester + NADPH + H+ <=> 3-Hydroxypimeloyl-[acp] methyl ester + NADP+ (R10120, EC 1.1.1.100). Catalysed by 3-oxoacyl-[acyl-carrier protein] reductase: S58_11920, S58_17460, S58_21460, S58_36270, S58_41780, S58_44340, S58_64510, S58_65420.
8. 3-Hydroxypimeloyl-[acp] methyl ester => Enoylpimeloyl-[acp] methyl ester. 3-Hydroxypimeloyl-[acp] methyl ester <=> Enoylpimeloyl-[acp] methyl ester + H2O (R10121, EC 4.2.1.59). Catalysed by 3-hydroxyacyl-[acyl-carrier-protein] dehydratase: S58_29980, S58_34620.
9. Enoylpimeloyl-[acp] methyl ester => Pimeloyl-[acyl-carrier protein] methyl ester. Enoylpimeloyl-[acp] methyl ester + NADPH + H+ <=> Pimeloyl-[acyl-carrier protein] methyl ester + NADP+ (R10122, EC 1.3.1.10). Catalysed by enoyl-[acyl-carrier protein] reductase I: S58_00670, S58_53770.
10. Pimeloyl-[acyl-carrier protein] methyl ester => Pimeloyl-[acyl-carrier protein]. Reaction R09725. No gene is listed for this step.

[Reaction sequence 16 (genes listed for only part of it)]
1. L-Tryptophan => L-Formylkynurenine. L-Tryptophan + Oxygen <=> L-Formylkynurenine (R00678, EC 1.13.11.11). Catalysed by tryptophan 2,3-dioxygenase: S58_17560.
2. L-Formylkynurenine => L-Kynurenine. L-Formylkynurenine + H2O <=> Formate + L-Kynurenine (R01959, EC 3.5.1.9). Catalysed by arylformamidase: S58_17340, S58_17580.
3. L-Kynurenine => 3-Hydroxy-L-kynurenine. Reaction R01960. No gene is listed for this step.
4. 3-Hydroxy-L-kynurenine => 3-Hydroxyanthranilate. 3-Hydroxy-L-kynurenine + H2O <=> 3-Hydroxyanthranilate + L-Alanine (R02668, EC 3.7.1.3). Catalysed by kynureninase: S58_17550.
5. 3-Hydroxyanthranilate => 2-Amino-3-carboxymuconate semialdehyde. Reaction R02665. No gene is listed for this step.
6. 2-Amino-3-carboxymuconate semialdehyde => Quinolinate. Quinolinate + H2O <=> 2-Amino-3-carboxymuconate semialdehyde (R04293). Non-enzymatic.
7. Quinolinate => Nicotinate D-ribonucleotide. Reaction R03348 (S58_32030), as in step 3 of reaction sequence 3.
8. Nicotinate D-ribonucleotide => Deamino-NAD+. Reaction R03005 (S58_04360), as in step 4 of reaction sequence 3.
9. Deamino-NAD+ => NAD+. Reaction R00189 (S58_29730), as in step 5 of reaction sequence 3. Alternatively: Reaction R00257 (S58_10500), as in step 5 of reaction sequence 3.

[Reaction sequence 17 (genes listed for only part of it)]
1. Chorismate <=> 4-Hydroxybenzoate. Reaction R01302. No gene is listed for this step.
2. 4-Hydroxybenzoate + all-trans-Polyprenyl diphosphate => 4-Hydroxy-3-polyprenylbenzoate. all-trans-Polyprenyl diphosphate + 4-Hydroxybenzoate <=> 4-Hydroxy-3-polyprenylbenzoate + Diphosphate (R05000, EC 2.5.1.39). Catalysed by 4-hydroxybenzoate polyprenyltransferase: S58_62890.
3. 4-Hydroxy-3-polyprenylbenzoate => 2-Polyprenylphenol. 2-Polyprenylphenol + CO2 <=> 4-Hydroxy-3-polyprenylbenzoate (R04985, EC 4.1.1.98). Catalysed by 4-hydroxy-3-polyprenylbenzoate decarboxylase: S58_68280; flavin prenyltransferase: S58_68290.
4. 2-Polyprenylphenol => 2-Polyprenyl-6-hydroxyphenol. 2-Polyprenylphenol + Prephenate + Acceptor <=> 2-Polyprenyl-6-hydroxyphenol + Phenylpyruvate + CO2 + Reduced acceptor (R13439, EC 1.97.1.15). Catalysed by 2-(all-trans-polyprenyl)phenol 6-hydroxylase (prephenate) UbiU: S58_68260; 2-(all-trans-polyprenyl)phenol 6-hydroxylase (prephenate) UbiV: S58_68250.
5. 2-Polyprenyl-6-hydroxyphenol => 2-Polyprenyl-6-methoxyphenol. 2-Polyprenyl-6-hydroxyphenol + S-Adenosyl-L-methionine <=> 2-Polyprenyl-6-methoxyphenol + S-Adenosyl-L-homocysteine (R08769, EC 2.1.1.222). Catalysed by 2-polyprenyl-6-hydroxyphenyl methylase / 3-demethylubiquinone-9 3-methyltransferase: S58_70680.
6. 2-Polyprenyl-6-methoxyphenol => 2-Methoxy-6-all-trans-polyprenyl-1,4-benzoquinol. 2-Polyprenyl-6-methoxyphenol + Prephenate + Acceptor <=> 2-Methoxy-6-all-trans-polyprenyl-1,4-benzoquinol + Phenylpyruvate + CO2 + Reduced acceptor (R13440, EC 1.97.1.15). Catalysed by 2-(all-trans-polyprenyl)phenol 6-hydroxylase (prephenate) UbiU: S58_68260; 2-(all-trans-polyprenyl)phenol 6-hydroxylase (prephenate) UbiV: S58_68250.
7. 2-Methoxy-6-all-trans-polyprenyl-1,4-benzoquinol => 5-Methoxy-2-methyl-3-(all-trans-polyprenyl)benzene-1,4-diol. S-Adenosyl-L-methionine + 2-Methoxy-6-all-trans-polyprenyl-1,4-benzoquinol <=> S-Adenosyl-L-homocysteine + 5-Methoxy-2-methyl-3-(all-trans-polyprenyl)benzene-1,4-diol (R09737, EC 2.1.1.201). Catalysed by demethylmenaquinone methyltransferase / 2-methoxy-6-polyprenyl-1,4-benzoquinol methylase: ubiE (S58_00820).
8. 5-Methoxy-2-methyl-3-(all-trans-polyprenyl)benzene-1,4-diol => 3-Demethylubiquinol. 5-Methoxy-2-methyl-3-(all-trans-polyprenyl)benzene-1,4-diol + Prephenate + Acceptor <=> 3-Demethylubiquinol + Phenylpyruvate + CO2 + Reduced acceptor (R13441, EC 1.97.1.15). Catalysed by 2-(all-trans-polyprenyl)phenol 6-hydroxylase (prephenate) UbiU: S58_68260; 2-(all-trans-polyprenyl)phenol 6-hydroxylase (prephenate) UbiV: S58_68250.
9. 3-Demethylubiquinol => Ubiquinol. S-Adenosyl-L-methionine + 3-Demethylubiquinol <=> S-Adenosyl-L-homocysteine + Ubiquinol (R12657, EC 2.1.1.64). Catalysed by 2-polyprenyl-6-hydroxyphenyl methylase / 3-demethylubiquinone-9 3-methyltransferase: S58_70680.

[Reaction sequence 18]
1. L-Glutamine => Carbamoyl phosphate. 2 ATP + L-Glutamine + HCO3- + H2O <=> 2 ADP + Orthophosphate + L-Glutamate + Carbamoyl phosphate (R00575, EC 6.3.5.5). Catalysed by carbamoyl-phosphate synthase large subunit: S58_13560; carbamoyl-phosphate synthase small subunit: S58_13650.
2. Carbamoyl phosphate => N-Carbamoyl-L-aspartate. Carbamoyl phosphate + L-Aspartate <=> Orthophosphate + N-Carbamoyl-L-aspartate (R01397, EC 2.1.3.2). Catalysed by aspartate carbamoyltransferase catalytic subunit: S58_32410.
3. N-Carbamoyl-L-aspartate => (S)-Dihydroorotate. (S)-Dihydroorotate + H2O <=> N-Carbamoyl-L-aspartate (R01993, EC 3.5.2.3). Catalysed by dihydroorotase: S58_32400, S58_43480, S58_53950, S58_54820.
4. (S)-Dihydroorotate => Orotate. (S)-Dihydroorotate + Quinone <=> Orotate + Hydroquinone (R01868, EC 1.3.5.2). Catalysed by dihydroorotate dehydrogenase: S58_07090.
5. Orotate + 5-Phospho-alpha-D-ribose 1-diphosphate => Orotidine 5'-phosphate. Orotidine 5'-phosphate + Diphosphate <=> Orotate + 5-Phospho-alpha-D-ribose 1-diphosphate (R01870, EC 2.4.2.10). Catalysed by orotate phosphoribosyltransferase: S58_68710.
6. Orotidine 5'-phosphate => UMP. Orotidine 5'-phosphate <=> UMP + CO2 (R00965, EC 4.1.1.23). Catalysed by orotidine-5'-phosphate decarboxylase: S58_01750.

[Reaction sequence 19 (genes listed for only part of it)]
1. Sulfur-carrier protein => Adenylyl-[sulfur-carrier protein]. Reaction R07459. No gene is listed for this step.
2. Adenylyl-[sulfur-carrier protein] => Thiocarboxy-[sulfur-carrier protein]. Reaction R07461. No gene is listed for this step.
3. New starting compound: Glycine => Iminoglycine. Glycine + Oxygen <=> Iminoglycine + Hydrogen peroxide (R07463, EC 1.4.3.19). Catalysed by glycine oxidase: thiO (S58_19070).
4. 1-Deoxy-D-xylulose 5-phosphate + Iminoglycine + Thiocarboxy-[sulfur-carrier protein] => 2-[(2R,5Z)-2-Carboxy-4-methylthiazol-5(2H)-ylidene]ethyl phosphate. 1-Deoxy-D-xylulose 5-phosphate + Iminoglycine + Thiocarboxy-[sulfur-carrier protein] <=> 2-[(2R,5Z)-2-Carboxy-4-methylthiazol-5(2H)-ylidene]ethyl phosphate + Sulfur-carrier protein + 2 H2O (R10247, EC 2.8.1.10). Catalysed by thiazole synthase: S58_19050.
5. 2-[(2R,5Z)-2-Carboxy-4-methylthiazol-5(2H)-ylidene]ethyl phosphate => 2-(2-Carboxy-4-methylthiazol-5-yl)ethyl phosphate. Reaction R09977. No gene is listed for this step.
6. New starting compound: Aminoimidazole ribotide => 4-Amino-2-methyl-5-(phosphooxymethyl)pyrimidine. Aminoimidazole ribotide + S-Adenosyl-L-methionine <=> 4-Amino-2-methyl-5-(phosphooxymethyl)pyrimidine + 5'-Deoxyadenosine + L-Methionine + Formate + CO (R03472, EC 4.1.99.17). Catalysed by phosphomethylpyrimidine synthase: thiC (S58_19020).
7. 4-Amino-2-methyl-5-(phosphooxymethyl)pyrimidine => 4-Amino-5-hydroxymethyl-2-methylpyrimidine diphosphate. ATP + 4-Amino-2-methyl-5-(phosphooxymethyl)pyrimidine <=> ADP + 4-Amino-5-hydroxymethyl-2-methylpyrimidine diphosphate (R04509, EC 2.7.4.7). Catalysed by hydroxymethylpyrimidine/phosphomethylpyrimidine kinase: S58_25510.
8. 4-Amino-5-hydroxymethyl-2-methylpyrimidine diphosphate + 2-(2-Carboxy-4-methylthiazol-5-yl)ethyl phosphate => Thiamin monophosphate. 4-Amino-5-hydroxymethyl-2-methylpyrimidine diphosphate + 2-(2-Carboxy-4-methylthiazol-5-yl)ethyl phosphate <=> Thiamin monophosphate + Diphosphate + CO2 (R10712, EC 2.5.1.3). Catalysed by thiamine-phosphate pyrophosphorylase: S58_12250, S58_19040.
9. Thiamin monophosphate => Thiamin diphosphate. ATP + Thiamin monophosphate <=> ADP + Thiamin diphosphate (R00617, EC 2.7.4.16). Catalysed by thiamine-monophosphate kinase: S58_33230.

[Reaction sequence 20 (genes listed for only part of it)]
1. D-Erythrose 4-phosphate <=> 4-Phospho-D-erythronate. Reaction R01825. No gene is listed for this step.
2. 4-Phospho-D-erythronate <=> 2-Oxo-3-hydroxy-4-phosphobutanoate. Reaction R04210. No gene is listed for this step.
3. 2-Oxo-3-hydroxy-4-phosphobutanoate <=> O-Phospho-4-hydroxy-L-threonine. O-Phospho-4-hydroxy-L-threonine + 2-Oxoglutarate <=> 2-Oxo-3-hydroxy-4-phosphobutanoate + L-Glutamate (R05085, EC 2.6.1.52). Catalysed by phosphoserine aminotransferase: S58_61270.
4. O-Phospho-4-hydroxy-L-threonine => 2-Amino-3-oxo-4-phosphonooxybutyrate. O-Phospho-4-hydroxy-L-threonine + NAD+ <=> 2-Amino-3-oxo-4-phosphonooxybutyrate + NADH + H+ (R05681, EC 1.1.1.262). Catalysed by 4-hydroxythreonine-4-phosphate dehydrogenase: S58_41690.
5. 2-Amino-3-oxo-4-phosphonooxybutyrate => 3-Amino-2-oxopropyl phosphate. 2-Amino-3-oxo-4-phosphonooxybutyrate <=> 3-Amino-2-oxopropyl phosphate + CO2 (R07406, EC 1.1.1.262). Catalysed by 4-hydroxythreonine-4-phosphate dehydrogenase: S58_41690.
6. 3-Amino-2-oxopropyl phosphate => Pyridoxine phosphate. 3-Amino-2-oxopropyl phosphate + 1-Deoxy-D-xylulose 5-phosphate <=> Pyridoxine phosphate + Orthophosphate + 2 H2O (R05838, EC 2.6.99.2). Catalysed by pyridoxine 5-phosphate synthase: S58_32750.
7. Pyridoxine phosphate => Pyridoxal phosphate. Pyridoxine phosphate + Oxygen <=> Hydrogen peroxide + Pyridoxal phosphate (R00278, EC 1.4.3.5). Catalysed by pyridoxamine 5'-phosphate oxidase: S58_53820.

[Reaction sequence 21 (genes listed for only part of it)]
1. L-Valine <=> 3-Methyl-2-oxobutanoic acid. L-Valine + 2-Oxoglutarate <=> 3-Methyl-2-oxobutanoic acid + L-Glutamate (R01214, EC 2.6.1.42). Catalysed by branched-chain amino acid aminotransferase: S58_05670, S58_62120.
2. 3-Methyl-2-oxobutanoic acid => 2-Dehydropantoate. 5,10-Methylenetetrahydrofolate + 3-Methyl-2-oxobutanoic acid + H2O <=> Tetrahydrofolate + 2-Dehydropantoate (R01226, EC 2.1.2.11). Catalysed by 3-methyl-2-oxobutanoate hydroxymethyltransferase: S58_42180.
3. 2-Dehydropantoate => (R)-Pantoate. (R)-Pantoate + NADP+ <=> 2-Dehydropantoate + NADPH + H+ (R02472, EC 1.1.1.169). Catalysed by 2-dehydropantoate 2-reductase: S58_03340, S58_64240.
4. New starting compound: L-Aspartate => beta-Alanine. Reaction R00489. No gene is listed for this step.
5. (R)-Pantoate + beta-Alanine => Pantothenate. ATP + (R)-Pantoate + beta-Alanine <=> AMP + Diphosphate + Pantothenate (R02473, EC 6.3.2.1). Catalysed by pantoate--beta-alanine ligase: S58_31770.

[Reaction sequence 22 (genes listed for only part of it)]
1. Tetrahydrofolate => 5,10-Methylenetetrahydrofolate. 5,10-Methylenetetrahydrofolate + Glycine + H2O <=> Tetrahydrofolate + L-Serine (R00945, EC 2.1.2.1). Catalysed by glycine hydroxymethyltransferase: S58_33170.
2. 5,10-Methylenetetrahydrofolate <=> 5,10-Methenyltetrahydrofolate. 5,10-Methylenetetrahydrofolate + NADP+ <=> 5,10-Methenyltetrahydrofolate + NADPH (R01220, EC 1.5.1.5). Catalysed by methylenetetrahydrofolate dehydrogenase (NADP+) / methenyltetrahydrofolate cyclohydrolase: S58_02810.
3. 5,10-Methenyltetrahydrofolate <=> 10-Formyltetrahydrofolate. 5,10-Methenyltetrahydrofolate + H2O <=> 10-Formyltetrahydrofolate + H+ (R01655, EC 3.5.4.9). Catalysed by methylenetetrahydrofolate dehydrogenase (NADP+) / methenyltetrahydrofolate cyclohydrolase: S58_02810.
4. 10-Formyltetrahydrofolate => Tetrahydrofolate. Reaction R00943. No gene is listed for this step.

[Further reactions]
  Demethylmenaquinol => Menaquinol. Demethylmenaquinol + S-Adenosyl-L-methionine <=> Menaquinol + S-Adenosyl-L-homocysteine (R09736, EC 2.1.1.163). Catalysed by demethylmenaquinone methyltransferase / 2-methoxy-6-polyprenyl-1,4-benzoquinol methylase: ubiE.
  2-Polyprenyl-6-methoxyphenol => 2-Methoxy-6-all-trans-polyprenyl-1,4-benzoquinol. 2-Polyprenyl-6-methoxyphenol + Oxygen <=> 2-Methoxy-6-all-trans-polyprenyl-1,4-benzoquinol + H2O (R12658, EC 1.14.13.-). Catalysed by 2-octaprenyl-6-methoxyphenol hydroxylase: S58_03170, S58_38280.
  Coproporphyrin III => Fe-coproporphyrin III. Fe-coproporphyrin III + 2 H+ <=> Coproporphyrin III + Fe2+ (R11329, EC 4.99.1.9). Catalysed by protoporphyrin/coproporphyrin ferrochelatase: S58_64210.
  D-Fructose 6-phosphate => D-Mannose 6-phosphate. D-Mannose 6-phosphate <=> D-Fructose 6-phosphate (R00772, EC 5.3.1.8). Catalysed by mannose-6-phosphate isomerase: S58_71350.
  D-Mannose 1-phosphate => GDP-mannose. GTP + D-Mannose 1-phosphate <=> Diphosphate + GDP-mannose (R00885, EC 2.7.7.13). Catalysed by mannose-1-phosphate guanylyltransferase: S58_25210.
  Glycine => 5-Aminolevulinate. Succinyl-CoA + Glycine <=> 5-Aminolevulinate + CoA + CO2 (R00830, EC 2.3.1.37). Catalysed by 5-aminolevulinate synthase: S58_07840, S58_30930, S58_37560, S58_58870, S58_60380.
  Sirohydrochlorin => Siroheme. Siroheme + 2 H+ <=> Fe2+ + Sirohydrochlorin (R02864, EC 4.99.1.4). Catalysed by uroporphyrin-III C-methyltransferase / precorrin-2 dehydrogenase / sirohydrochlorin ferrochelatase: S58_11720.
  D-Glucose 1-phosphate => UDP-glucose. UTP + D-Glucose 1-phosphate <=> Diphosphate + UDP-glucose (R00289, EC 2.7.7.9). Catalysed by UTP--glucose-1-phosphate uridylyltransferase: S58_11960.
  UDP-glucose => UDP-glucuronate. UDP-glucose + H2O + 2 NAD+ <=> UDP-glucuronate + 2 NADH + 2 H+ (R00286, EC 1.1.1.22). Catalysed by UDPglucose 6-dehydrogenase: S58_68630.
  L-Gulonate => L-Gulono-1,4-lactone. L-Gulono-1,4-lactone + H2O <=> L-Gulonate (R02933, EC 3.1.1.17). Catalysed by gluconolactonase: S58_17890, S58_18530, S58_29060, S58_39140, S58_50310, S58_51280.
  3-Aminopropanal => beta-Alanine. 3-Aminopropanal + NAD+ + H2O <=> beta-Alanine + NADH + H+ (R00904, EC 1.2.1.3). Catalysed by aldehyde dehydrogenase (NAD+): S58_41550, S58_45850, S58_51290, S58_60490.
  8-Amino-7-(carboxyamino)nonanoate => Dethiobiotin. 8-Amino-7-(carboxyamino)nonanoate + ATP <=> Dethiobiotin + ADP + Orthophosphate (R12934, EC 6.3.3.3). Catalysed by dethiobiotin synthetase: S58_51810.
  Siroheme => 12,18-Didecarboxysiroheme. Siroheme <=> 12,18-Didecarboxysiroheme + 2 CO2 (R12000, EC 4.1.1.111). Catalysed by siroheme decarboxylase: S58_68150, S58_68160, S58_68170.
  Phylloquinone => Phylloquinol. Phylloquinone + NADH + H+ <=> Phylloquinol + NAD+ (R03816, EC 1.6.5.2). Catalysed by NAD(P)H dehydrogenase (quinone): S58_20170; NAD(P)H dehydrogenase (quinone): S58_63330.
  Heme => Heme O. Heme + H2O + trans,trans-Farnesyl diphosphate <=> Heme O + Diphosphate (R07411, EC 2.5.1.141). Catalysed by heme o synthase: S58_07470.
  Heme O => Heme A. Heme O + H2O + 2 Acceptor <=> Heme A + 2 Reduced acceptor (R07412, EC 1.17.99.9). Catalysed by heme a synthase: S58_33630.
  GTP => 7,8-Dihydroneopterin 3'-triphosphate. GTP + H2O <=> 7,8-Dihydroneopterin 3'-triphosphate + Formate (R00424, EC 3.5.4.16). Catalysed by GTP cyclohydrolase IA: S58_46380, S58_49980.
  7,8-Dihydroneopterin 3'-triphosphate => 6-Pyruvoyltetrahydropterin. 7,8-Dihydroneopterin 3'-triphosphate <=> 6-Pyruvoyltetrahydropterin + Triphosphate (R04286, EC 4.2.3.12). Catalysed by 6-pyruvoyltetrahydropterin/6-carboxytetrahydropterin synthase: S58_55750.
  4-Methyl-5-(2-phosphooxyethyl)thiazole + 4-Amino-5-hydroxymethyl-2-methylpyrimidine diphosphate => Thiamin monophosphate. 4-Amino-5-hydroxymethyl-2-methylpyrimidine diphosphate + 4-Methyl-5-(2-phosphooxyethyl)thiazole <=> Diphosphate + Thiamin monophosphate (R03223, EC 2.5.1.3). Catalysed by thiamine-phosphate pyrophosphorylase: S58_12250, S58_19040.
  Menaquinone => Menaquinol. Menaquinone + H+ + NADH <=> Menaquinol + NAD+ (R02964, EC 1.6.5.2). Catalysed by NAD(P)H dehydrogenase (quinone): S58_20170; NAD(P)H dehydrogenase (quinone): S58_63330.
  NAD+ => NADP+. ATP + NAD+ <=> ADP + NADP+ (R00104, EC 2.7.1.23). Catalysed by NAD+ kinase: S58_46320.
  Dihydrofolate <=> Folate. Dihydrofolate + NAD+ <=> Folate + NADH + H+ (R02235, EC 1.5.1.3). Catalysed by dihydrofolate reductase: S58_20290.
  Folate => Tetrahydrofolate. Tetrahydrofolate + 2 NAD+ <=> Folate + 2 NADH + 2 H+ (R00937, EC 1.5.1.3). Catalysed by dihydrofolate reductase: S58_20290.
  Tetrahydrofolate <=> THF-L-glutamate. ATP + Tetrahydrofolate + L-Glutamate <=> ADP + Orthophosphate + THF-L-glutamate (R00942, EC 6.3.2.17). Catalysed by dihydrofolate synthase / folylpolyglutamate synthase: S58_00950.
  Folate => Tetrahydrofolate. Tetrahydrofolate + 2 NADP+ <=> Folate + 2 NADPH + 2 H+ (R00940, EC 1.5.1.3). Catalysed by dihydrofolate reductase: S58_20290.
  Dihydrofolate <=> Folate. Dihydrofolate + NADP+ <=> Folate + NADPH + H+ (R02236, EC 1.5.1.3). Catalysed by dihydrofolate reductase: S58_20290.
  UDP-glucuronate <=> UDP-D-galacturonate (R01385, EC 5.1.3.6). Catalysed by UDP-glucuronate 4-epimerase: S58_25330.
  4-Amino-5-hydroxymethyl-2-methylpyrimidine => 4-Amino-2-methyl-5-(phosphooxymethyl)pyrimidine. ATP + 4-Amino-5-hydroxymethyl-2-methylpyrimidine <=> ADP + 4-Amino-2-methyl-5-(phosphooxymethyl)pyrimidine (R03471, EC 2.7.1.49). Catalysed by hydroxymethylpyrimidine/phosphomethylpyrimidine kinase: S58_25510.
  Enzyme N6-(dihydrolipoyl)lysine <=> Enzyme N6-(lipoyl)lysine. Enzyme N6-(dihydrolipoyl)lysine + NAD+ <=> Enzyme N6-(lipoyl)lysine + NADH + H+ (R07618, EC 1.8.1.4). Catalysed by dihydrolipoyl dehydrogenase: S58_04170, S58_35540, S58_52970.
  L-Methionine => S-Adenosyl-L-methionine. Orthophosphate + Diphosphate + S-Adenosyl-L-methionine <=> ATP + L-Methionine + H2O (R00177, EC 2.5.1.6). Catalysed by S-adenosylmethionine synthetase: S58_24540.
  Nicotinamide => Nicotinate. Nicotinamide + H2O <=> Nicotinate + Ammonia (R01268, EC 3.5.1.19). Catalysed by nicotinamidase/pyrazinamidase: S58_01830, S58_54290.
  Nicotinate => Nicotinate D-ribonucleotide. Nicotinate D-ribonucleotide + Diphosphate + ADP + Orthophosphate <=> Nicotinate + 5-Phospho-alpha-D-ribose 1-diphosphate + ATP + H2O + H+ (R01724, EC 6.3.4.21). Catalysed by nicotinate phosphoribosyltransferase: S58_03300.
  Cob(I)alamin => Cobamide coenzyme. ATP + Cob(I)alamin <=> Triphosphate + Cobamide coenzyme (R01492, EC 2.5.1.17). Catalysed by cob(I)alamin adenosyltransferase: S58_11190; cob(I)alamin adenosyltransferase: S58_27790.
  3-(4-Hydroxyphenyl)pyruvate => Homogentisate. 3-(4-Hydroxyphenyl)pyruvate + Oxygen <=> Homogentisate + CO2 (R02521, EC 1.13.11.27). Catalysed by 4-hydroxyphenylpyruvate dioxygenase: S58_05320.
  L-Cysteine => [Enzyme]-S-sulfanylcysteine. [Enzyme]-cysteine + L-Cysteine <=> [Enzyme]-S-sulfanylcysteine + L-Alanine (R07460, EC 2.8.1.7). Catalysed by cysteine desulfurase: S58_22830, S58_36990.
  Reduced FMN => Dimethylbenzimidazole. Reduced FMN + Oxygen <=> Dimethylbenzimidazole + D-Erythrose 4-phosphate + H2O (R09083, EC 1.13.11.79). Catalysed by 5,6-dimethylbenzimidazole synthase: BluB (S58_27940).
  7,8-Dihydrobiopterin => Tetrahydrobiopterin. Tetrahydrobiopterin + NADP+ <=> 7,8-Dihydrobiopterin + NADPH + H+ (R11765, EC 1.5.1.3). Catalysed by dihydrofolate reductase: S58_20290.
  THF-polyglutamate <=> THF-polyglutamate. ATP + THF-polyglutamate(n) + L-Glutamate <=> ADP + Orthophosphate + THF-polyglutamate(n+1) (R04241, EC 6.3.2.17). Catalysed by dihydrofolate synthase / folylpolyglutamate synthase: S58_00950.

[Other genes on the map]
  S58_68270: conserved hypothetical protein [K24843]

Name of this pathway: Biosynthesis of cofactors - Bradyrhizobium oligotrophicum
KEGG pathway aol01240

[Modules complete in this genome]
  Tetrahydrofolate biosynthesis, GTP => THF (M00126)
  Adenine ribonucleotide biosynthesis, IMP => ADP,ATP (M00049)
  Pyrimidine ribonucleotide biosynthesis, UMP => UDP/UTP,CDP/CTP (M00052)
  NAD biosynthesis, aspartate => quinolinate => NAD (M00115)
  Glutathione biosynthesis, glutamate => glutathione (M00118)
  Coenzyme A biosynthesis, pantothenate => CoA (M00120)
  Cobalamin biosynthesis, cobyrinate a,c-diamide => cobalamin (M00122)
  Biotin biosynthesis, pimeloyl-ACP/CoA => biotin (M00123)
  Lipoic acid biosynthesis, plants and bacteria, octanoyl-ACP => dihydrolipoyl-E2/H (M00881)
  Molybdenum cofactor biosynthesis, GTP => molybdenum cofactor (M00880)
